176279.9 (emmamglass/PATHGENN): Transport
Organism: Staphylococcus epidermidis RP62A
41 reactions.
The model file names no subsystems; reactions are grouped by the subsystem or pathway that their identifiers have in BiGG, VMH, KEGG or MetaCyc, so a group may be only a fragment of its pathway.

1. calcium (Ca+2) transport via diffusion (extracellular to periplasm) (rxn08186_c)
   Ca2+ [extracellular] ⇌ Ca2+ [cytosol]

2. Riboflavin permease (rxn05224_c)
   Riboflavin [extracellular] ⇌ Riboflavin [cytosol]

3. nitrite Reductase (Menaquinole-8, periplasm) (rxn09019_c)
   H+ [extracellular] + Nitrite [extracellular] + 3 Menaquinol 8 [extracellular] → 3 Menaquinone 8 [cytosol] + 2 H2O [cytosol] + NH3 [cytosol]

4. Trithionate Reductase (rxn30531_c)
   Trithionate [extracellular] + Menaquinol 8 [extracellular] ⇌ Sulfite [cytosol] + H2S2O3 [cytosol] + Menaquinone 8 [cytosol]

5. magnesium transport in/out via permease (no H+) (rxn05616_c), EC 1.A.35.-.-
   Mg [extracellular] ⇌ Mg [cytosol]

6. D-Fructose 6-phosphate transport via proton symport (rxn12537_c)
   D-fructose-6-phosphate [extracellular] + H+ [extracellular] ⇌ H+ [cytosol] + D-fructose-6-phosphate [cytosol]

7. Fructose-6-phosphate transport via phosphate antiport (rxn05554_c)
   D-fructose-6-phosphate [extracellular] + 2 Phosphate [extracellular] ⇌ 2 Phosphate [cytosol] + D-fructose-6-phosphate [cytosol]

8. Light_rxn_1 (rxn31584_c)
   2 NADPH [cytosol] + O2 [cytosol] + 14 H+ [cytosol] → 2 H2O [extracellular] + 2 NADP [cytosol] + 12 H+ [extracellular]

9. deoxyadenosine transport via diffusion (extracellular to periplasm) (rxn08293_c)
   Deoxyadenosine [extracellular] ⇌ Deoxyadenosine [cytosol]

10. Cotransport of L-phenylalanine and H+ (rxn40745_c)
   2 L-Phenylalanine [extracellular] + 2 H+ [extracellular] ⇌ 2 L-Phenylalanine [cytosol] + 2 H+ [cytosol]

11. Phosphate-Transporting Atpase (rxn05145_c), EC 3.6.3.27, 3.A.1.7.-, 7.3.2.1
   Phosphate [extracellular] + H2O [extracellular] + ATP [cytosol] → ADP [cytosol] + 2 Phosphate [cytosol] + H+ [cytosol]

12. Thiamine transport via diffusion (extracellular to periplasm) (rxn09300_c)
   Thiamin [extracellular] ⇌ Thiamin [cytosol]

13. Cotransport of L-cysteine and H+ (rxn47074_c)
   2 L-Cysteine [extracellular] + 2 H+ [extracellular] ⇌ 2 H+ [cytosol] + 2 L-Cysteine [cytosol]

14. Trans-Rxnavi-26433.Ce.Brachyexp.2-Deoxyribose_2-Deoxyribose (rxn29369_c)
   Thyminose [extracellular] ⇌ Thyminose [cytosol]

15. Abc-Type Manganese Permease Complex (rxn05149_c), EC 3.6.3.35, 3.A.1.15.-, 7.2.2.c
   Mn2+ [extracellular] + H2O [extracellular] + ATP [cytosol] ⇌ Mn2+ [cytosol] + ADP [cytosol] + Phosphate [cytosol] + H+ [cytosol]

16. Rxnbwi-115367.Ce (rxn05166_c)
   Co2+ [extracellular] + H2O [extracellular] + ATP [cytosol] ⇌ ADP [cytosol] + Phosphate [cytosol] + H+ [cytosol] + Co2+ [cytosol]

17. Chloride/Proton Antiport (rxn08233_c)
   2 Cl- [extracellular] + H+ [extracellular] ⇌ H+ [cytosol] + 2 Cl- [cytosol]

18. deoxycytidine transport via diffusion (extracellular to periplasm) (rxn08317_c)
   Deoxycytidine [extracellular] ⇌ Deoxycytidine [cytosol]

19. Cotransport of L-leucine and H+ (rxn46214_c)
   2 H+ [extracellular] + 2 L-Leucine [extracellular] ⇌ 2 H+ [cytosol] + 2 L-Leucine [cytosol]

20. Biotin ABC transporter (rxn05223_c)
   BIOT [extracellular] + H2O [extracellular] + ATP [cytosol] → ADP [cytosol] + Phosphate [cytosol] + H+ [cytosol] + BIOT [cytosol]

21. Pantothenate transport via diffusion (rxn34523_c)
   PAN [extracellular] ⇌ PAN [cytosol]

22. tryptophan uptake (rxn05222_c)
   L-Tryptophan [extracellular] ⇌ L-Tryptophan [cytosol]

23. deoxyguanosine transport via diffusion (extracellular to periplasm) (rxn08324_c)
   Deoxyguanosine [extracellular] ⇌ Deoxyguanosine [cytosol]

24. Vitamin B6 Transport (Plasma Membrane) (rxn13097_c)
   Pyridoxol [extracellular] ⇌ Pyridoxol [cytosol]

25. Cotransport of L-methionine and H+ (rxn47471_c)
   2 L-Methionine [extracellular] + 2 H+ [extracellular] ⇌ 2 L-Methionine [cytosol] + 2 H+ [cytosol]

26. L-proline transport via diffusion (extracellular to periplasm) (rxn09193_c)
   L-Proline [extracellular] ⇌ L-Proline [cytosol]

27. Nicotinamide Transport (rxn10867_c)
   Nicotinamide [extracellular] ⇌ Nicotinamide [cytosol]

28. Trans-Rxnbwi-115362.Ce.Maizeexp.Val_Val (rxn05245_c)
   L-Valine [extracellular] ⇌ L-Valine [cytosol]

29. L-tyrosine transport via diffusion (extracellular to periplasm) (rxn09339_c)
   L-Tyrosine [extracellular] ⇌ L-Tyrosine [cytosol]

30. sulfate transport via sodium symport (rxn12811_c)
   Sulfate [extracellular] + 2 Na+ [extracellular] ⇌ Sulfate [cytosol] + 2 Na+ [cytosol]

31. Folate Transport (Plasma Membrane) (rxn29888_c)
   Folate [extracellular] ⇌ Folate [cytosol]

32. Cotransport of L-histidine and H+ (rxn44825_c)
   2 H+ [extracellular] + 2 L-Histidine [extracellular] ⇌ 2 H+ [cytosol] + 2 L-Histidine [cytosol]

33. sodium independent glutamine/arginine exchange (rxn27379_c)
   L-Arginine [extracellular] + L-Glutamine [extracellular] ⇌ L-Arginine [cytosol] + L-Glutamine [cytosol]

34. Trans-Rxnbwi-115637.Ce.Maizeexp.Thr_Thr (rxn05300_c)
   H+ [extracellular] + L-Threonine [extracellular] ⇌ H+ [cytosol] + L-Threonine [cytosol]

35. aspartate-glutamate peroxisomal shuttle (rxn09865_c)
   L-Glutamate [extracellular] + L-Aspartate [extracellular] ⇌ L-Glutamate [cytosol] + L-Aspartate [cytosol]

36. Cotransport of L-glycine and H+ (rxn42058_c)
   2 Glycine [extracellular] + 2 H+ [extracellular] ⇌ 2 Glycine [cytosol] + 2 H+ [cytosol]

37. Trans-Rxnbwi-115637.Ce.Maizeexp.Asn_Asn (rxn05508_c)
   H+ [extracellular] + L-Asparagine [extracellular] ⇌ H+ [cytosol] + L-Asparagine [cytosol]

38. L-lysine transport via diffusion (extracellular to periplasm) (rxn08856_c)
   L-Lysine [extracellular] ⇌ L-Lysine [cytosol]

39. Cotransport of L-alanine and H+ (rxn47859_c)
   2 L-Alanine [extracellular] + 2 H+ [extracellular] ⇌ 2 L-Alanine [cytosol] + 2 H+ [cytosol]

40. Cotransport of L-serine and H+ (rxn42988_c)
   2 L-Serine [extracellular] + 2 H+ [extracellular] ⇌ 2 L-Serine [cytosol] + 2 H+ [cytosol]

41. Trans-Rxnbwi-115637.Ce.Maizeexp.Ile_Ile (rxn05244_c)
   H+ [extracellular] + L-Isoleucine [extracellular] ⇌ H+ [cytosol] + L-Isoleucine [cytosol]